One subsystem of bin_196 (David-Lee86/min-com-choc), a genome-scale metabolic model of an organism or community that the file does not name: 3 reactions and 1 gene.

- ammonia + 2-oxoglutarate + NADPH + 2 H+ -> L-glutamate + NADP+ + H2O in the cytosol. L-Glutamate:NADP+ oxidoreductase (deaminating), no gene assigned.
- ammonium + L-glutamate + ATP -> H+ + L-glutamine + ADP + phosphate in the cytosol. L-Glutamate:ammonia ligase (ADP-forming), encoded by bin_196_contig7_11249_12658_+.
- L-glutamine + H2O -> L-glutamate + ammonia + H+ in the cytosol. L-Glutamine amidohydrolase, no gene assigned.

Subsystem: ammonia assimilation cycle III